wax esters biosynthesis II in an organism or community that the file does not name
Subsystem of GCA_029023785.1 (dienerlab/2026_strain_course), a genome-scale metabolic model of an organism or community that the file does not name. It holds 33 reactions.

1. Butanoate:CoA ligase (AMP-forming) (rxn00873_c0), EC 6.2.1.2, 6.2.1.3
   ATP + CoA + Butyrate → PPi + H+ + AMP + Butyryl-CoA  (cytosol)

2. Palmitate:CoA ligase (AMP-forming) (rxn00947_c0), EC 6.2.1.2, 6.2.1.3
   ATP + CoA + Palmitate → PPi + H+ + AMP + Palmitoyl-CoA  (cytosol)

3. FACOAL140(ISO) (rxn05247_c0), EC 6.2.1.2, 6.2.1.3
   ATP + CoA + fa1 → PPi + AMP + fa1coa  (cytosol)

4. FACOAL150(anteiso) (rxn05248_c0), EC 6.2.1.2, 6.2.1.3
   ATP + CoA + fa4 → PPi + AMP + fa4coa  (cytosol)

5. FACOAL150(ISO) (rxn05249_c0), EC 6.2.1.2, 6.2.1.3
   ATP + CoA + fa3 → PPi + AMP + fa3coa  (cytosol)

6. FACOAL160(ISO) (rxn05250_c0), EC 6.2.1.2, 6.2.1.3
   ATP + CoA + fa6 → PPi + AMP + fa6coa  (cytosol)

7. FACOAL170(anteiso) (rxn05251_c0), EC 6.2.1.2, 6.2.1.3
   ATP + CoA + fa12 → PPi + AMP + fa12coa  (cytosol)

8. FACOAL170(ISO) (rxn05252_c0), EC 6.2.1.2, 6.2.1.3
   ATP + CoA + fa11 → PPi + AMP + fa11coa  (cytosol)

9. acyl-coenzyme A ligase (rxn05736_c0), EC 6.2.1.2, 6.2.1.3
   ATP + CoA + Myristic acid → PPi + H+ + AMP + Myristoyl-CoA  (cytosol)

10. fatty-acid-CoA ligase (decanoate transport via vectoral Co-A coupling) (rxn08448_c0), EC 6.2.1.2, 6.2.1.3
   ATP [cytosol] + CoA [cytosol] + H+ [extracellular space] + Decanoate [extracellular space] → PPi [cytosol] + 2 H+ [cytosol] + AMP [cytosol] + Decanoyl-CoA [cytosol]

11. fatty-acid-CoA ligase (dodecanoate transport via vectoral Co-A coupling) (rxn08449_c0), EC 6.2.1.2, 6.2.1.3
   ATP [cytosol] + CoA [cytosol] + H+ [extracellular space] + ddca [extracellular space] → PPi [cytosol] + 2 H+ [cytosol] + AMP [cytosol] + Lauroyl-CoA [cytosol]

12. fatty-acid-CoA ligase (tetradecanoate transport via vectoral Co-A coupling) (rxn08450_c0), EC 6.2.1.2, 6.2.1.3
   ATP [cytosol] + CoA [cytosol] + H+ [extracellular space] + Myristic acid [extracellular space] → PPi [cytosol] + 2 H+ [cytosol] + AMP [cytosol] + Myristoyl-CoA [cytosol]

13. fatty-acid-CoA ligase (tetradecenoate transport via vectoral Co-A coupling) (rxn08451_c0), EC 6.2.1.2, 6.2.1.3
   ATP [cytosol] + CoA [cytosol] + H+ [extracellular space] + tetradecenoate [extracellular space] → PPi [cytosol] + H+ [cytosol] + AMP [cytosol] + Tetradecenoyl-CoA [cytosol]

14. fatty-acid-CoA ligase (hexadecanoate transport via vectoral Co-A coupling) (rxn08452_c0), EC 6.2.1.2, 6.2.1.3
   ATP [cytosol] + CoA [cytosol] + H+ [extracellular space] + Palmitate [extracellular space] → PPi [cytosol] + 2 H+ [cytosol] + AMP [cytosol] + Palmitoyl-CoA [cytosol]

15. fatty-acid-CoA ligase (hexadecenoate transport via vectoral Co-A coupling) (rxn08453_c0), EC 6.2.1.2, 6.2.1.3
   ATP [cytosol] + CoA [cytosol] + H+ [extracellular space] + hexadecenoate [extracellular space] → PPi [cytosol] + H+ [cytosol] + AMP [cytosol] + Hexadecenoyl-CoA [cytosol]

16. fatty-acid-CoA ligase (octadecanoate transport via vectoral Co-A coupling) (rxn08454_c0), EC 6.2.1.2, 6.2.1.3
   ATP [cytosol] + CoA [cytosol] + H+ [extracellular space] + ocdca [extracellular space] → PPi [cytosol] + 2 H+ [cytosol] + AMP [cytosol] + strcoa [cytosol]

17. fatty-acid-CoA ligase (octadecenoate transport via vectoral Co-A coupling) (rxn08455_c0), EC 6.2.1.2, 6.2.1.3
   ATP [cytosol] + CoA [cytosol] + H+ [extracellular space] + octadecenoate [extracellular space] → PPi [cytosol] + H+ [cytosol] + AMP [cytosol] + Octadecenoyl-CoA [cytosol]

18. fatty-acid-CoA ligase (hexanoate transport via vectoral Co-A coupling) (rxn08456_c0), EC 6.2.1.2, 6.2.1.3
   ATP [cytosol] + CoA [cytosol] + H+ [extracellular space] + Hexanoate [extracellular space] → PPi [cytosol] + 2 H+ [cytosol] + AMP [cytosol] + Hexanoyl-CoA [cytosol]

19. fatty-acid-CoA ligase (octanoate transport via vectoral Co-A coupling) (rxn08457_c0), EC 6.2.1.2, 6.2.1.3
   ATP [cytosol] + CoA [cytosol] + H+ [extracellular space] + octanoate [extracellular space] → PPi [cytosol] + 2 H+ [cytosol] + AMP [cytosol] + Octanoyl-CoA [cytosol]

20. octanoyl-CoA ligase (rxn09444_c0), EC 6.2.1.2, 6.2.1.3
   ATP + CoA + octanoate → PPi + H+ + AMP + Octanoyl-CoA  (cytosol)

21. fatty-acid--CoA ligase (octadecynoate) (rxn09447_c0), EC 6.2.1.2, 6.2.1.3
   ATP + CoA + octadecynoate → PPi + AMP + Octadecynoyl-CoA  (cytosol)

22. acyl-coenzyme A ligase (rxn09449_c0), EC 6.2.1.2, 6.2.1.3
   ATP + CoA + ocdca → PPi + H+ + AMP + strcoa  (cytosol)

23. acyl-coenzyme A ligase (rxn09452_c0), EC 6.2.1.2, 6.2.1.3
   ATP + CoA + ddca → PPi + H+ + AMP + Lauroyl-CoA  (cytosol)

24. fatty-acid--CoA ligase (decanoate), peroxisomal (rxn09453_c0), EC 6.2.1.2, 6.2.1.3
   ATP + CoA + Decanoate → PPi + H+ + AMP + Decanoyl-CoA  (cytosol)

25. fatty-acid--CoA ligase (Iso-C16:1) (rxn10019_c0), EC 6.2.1.2, 6.2.1.3
   ATP + CoA + Fatty acid (Iso-C16:1) ⇌ PPi + H+ + AMP + Iso-C16:1 CoA  (cytosol)

26. fatty-acid--CoA ligase (anteiso-C17:1) (rxn10020_c0), EC 6.2.1.2, 6.2.1.3
   ATP + CoA + Fatty acid (Anteiso-C17:1) ⇌ PPi + H+ + AMP + Anteiso-C17:1 CoA  (cytosol)

27. fatty-acid--CoA ligase (Iso-C17:1) (rxn10021_c0), EC 6.2.1.2, 6.2.1.3
   ATP + CoA + Fatty acid (Iso-C17:1) ⇌ PPi + H+ + AMP + Iso-C17:1 CoA  (cytosol)

28. fatty-acid--CoA ligase (Iso-C14:0) (rxn10404_c0), EC 6.2.1.2, 6.2.1.3
   ATP + CoA + fa1 → PPi + AMP + Iso-C14:0 CoA  (cytosol)

29. fatty-acid--CoA ligase (anteiso-C15:0) (rxn10405_c0), EC 6.2.1.2, 6.2.1.3
   ATP + CoA + fa4 → PPi + AMP + Anteiso-C15:0 CoA  (cytosol)

30. fatty-acid--CoA ligase (Iso-C15:0) (rxn10406_c0), EC 6.2.1.2, 6.2.1.3
   ATP + CoA + fa3 → PPi + AMP + Iso-C15:0 CoA  (cytosol)

31. fatty-acid--CoA ligase (Iso-C16:0) (rxn10407_c0), EC 6.2.1.2, 6.2.1.3
   ATP + CoA + fa6 → PPi + AMP + Iso-C16:0 CoA  (cytosol)

32. fatty-acid--CoA ligase (Iso-C17:0) (rxn10409_c0), EC 6.2.1.2, 6.2.1.3
   ATP + CoA + fa11 → PPi + AMP + Iso-C17:0 CoA  (cytosol)

33. acyl coa transferase (c18:1(c9)) (rxn12282_c0), EC 6.2.1.2, 6.2.1.3
   ATP + CoA + Oleate → PPi + H+ + AMP + cis-octadec-9-enoyl-coa  (cytosol)